NM10 (wtscott31/megasphaera-mjr8396c-gem): oleandomycin activation/inactivation
Organism: an organism or community that the file does not name
3 reactions and 6 genes.

1. ATP phosphohydrolase (protein-secreting), EC 7.1.2.2
   H2O + ATP -> H+ + ADP + Phosphate  (cytosol)
   Genes: APHY01000028_1_17 or APHY01000035_1_20 or APHY01000036_1_18 or APHY01000076_1_5 or APHY01000083_1_9

2. xenobiotic-transporting ATPase, EC 7.6.2.2
   H2O [cytosol] + ATP [cytosol] + Puromycin [cytosol] -> H+ [cytosol] + ADP [cytosol] + Phosphate [cytosol] + Puromycin [extracellular space]
   Genes: APHY01000030_1_36

3. Clavulanate-exporting ATPase, EC 7.6.2.2
   H2O [cytosol] + ATP [cytosol] + Clavulanate [cytosol] -> H+ [cytosol] + ADP [cytosol] + Phosphate [cytosol] + Clavulanate [extracellular space]
   Genes: APHY01000030_1_36